SRR9220487.asm1 (Gibbons-Lab/2021_microbiome_course_data): Aromatic Compounds Degradation, Toluene Pathway
Organism: an organism or community that the file does not name
10 reactions and 1 gene.
The model file names no subsystems; reactions are grouped by the subsystem or pathway that their identifiers have in BiGG, VMH, KEGG or MetaCyc, so a group may be only a fragment of its pathway.

1. Toluene monooxygenase  pWW0 (PXMO), EC 1.14.13.-
   H+ + NADH + O2 + P-methyltoluene => 4-methylbenzyl alcohol + H2O + NAD+  (cytosol)

2. Benzyl alcohol dehydrogenase (4MBZALDH), EC 1.1.1.21, 1.1.1.90
   4-methylbenzyl alcohol + NAD+ => P-methylbenzaldehyde + H+ + NADH  (cytosol)

3. Benzaldehyde dehydrogenase (4MBZDH), EC 1.2.1.28, 1.2.1.3, 1.2.1.7
   P-methylbenzaldehyde + H2O + NAD+ => 2 H+ + NADH + P-toluate  (cytosol)

4. Benzoate 1 2 dioxygenase (PTOLDOX), EC 1.14.12.-, 1.14.12.10
   H+ + NADH + O2 + P-toluate => Cis-1,2-Dihydroxy-4-methylcyclohexa-3,5-diene-1-carboxylate + NAD+  (cytosol)

5. 1 2 dihydrodihydroxybenzoate dehydrogenase (DH4MCHCDH), EC 1.3.1.67
   Cis-1,2-Dihydroxy-4-methylcyclohexa-3,5-diene-1-carboxylate + NAD+ => 4-Methylcatechol + CO2 + NADH  (cytosol)

6. Catechol 2 3 dioxygenase (4MCAT23DOX), EC 1.13.11.2
   4-Methylcatechol + O2 => H+ + 2-Hydroxy-5-methyl-cis,cis-muconic semialdehyde  (cytosol)

7. 2 hydroxymuconic semi aldehyde  p xylene (HMSH2), EC 3.7.1.9
   H2O + 2-Hydroxy-5-methyl-cis,cis-muconic semialdehyde => 2-Hydroxy-cis-hex-2,4-dienoate + Formate + H+  (cytosol)

8. 2 oxopent 4 enoate hydratase p xylene (OP4ENH2), EC 4.2.1.132, 4.2.1.80
   2-Hydroxy-cis-hex-2,4-dienoate + H2O => 4-Hydroxy-2-oxohexanoic acid  (cytosol)

9. 4-hydroxy-2-oxopentanoate aldolase(p-xylene) (HOPNTAL2), EC 4.1.2.n4, 4.1.3.39, 4.1.3.43
   4-Hydroxy-2-oxohexanoic acid => Propanal + Pyruvate  (cytosol)
   Genes: k141_2_16

10. Toluene monooxygenase  pWW0 (XMO), EC 1.14.13, 1.14.13.
   H+ + NADH + O2 + Toluene => Benzyl alcohol + H2O + NAD+  (cytosol)